Carbon fixation in photosynthetic organisms in Hirschia baltica (strain ATCC 49814 / DSM 5838 / IFAM 1418)
Subsystem of Path2Models BMID000000140420, a genome-scale metabolic model of Hirschia baltica (strain ATCC 49814 / DSM 5838 / IFAM 1418). It holds 21 reactions and 33 genes.
The model assigns no subsystems; reactions are grouped by the KEGG pathway of their KEGG reaction, so a group may be only a fragment of its pathway. Arrows are two-way because the pipeline did not curate directions.

1. D-fructose-1,6-bisphosphate D-glyceraldehyde-3-phosphate-lyase (glycerone-phosphate-forming) (MNXR2184_i), EC 4.1.2.13
   D-fructofuranose 1,6-bisphosphate(4-) <=> D-glyceraldehyde 3-phosphate + glycerone phosphate  (intracellular)
   Genes: Hbal_2978 or MetaCyc_GHMV_3025_MONOMER
   KEGG R01068, R01070

2. D-glyceraldehyde-3-phosphate:NAD+ oxidoreductase (phosphorylating) (MNXR2549_i), EC 1.2.1.12, 1.2.1.13, 1.2.1.59
   H(+) + NADH(2-) + 3-phosphonato-D-glyceroyl phosphate(4-) <=> D-glyceraldehyde 3-phosphate + NAD(+) + phosphate  (intracellular)
   Genes: Hbal_2981 or MetaCyc_GHMV_3028_MONOMER
   KEGG R01061

3. D-glyceraldehyde-3-phosphate aldose-ketose-isomerase (MNXR5115_i), EC 5.3.1.1
   glycerone phosphate <=> D-glyceraldehyde 3-phosphate  (intracellular)
   Genes: Hbal_1694 or MetaCyc_GHMV_1716_MONOMER
   KEGG R01015

4. Sedoheptulose-7-phosphate:D-glyceraldehyde-3-phosphate glycolaldehyde transferase (MNXR56324_i), EC 2.2.1.1
   sedoheptulose 7-phosphate(2-) + D-glyceraldehyde 3-phosphate <=> D-xylulose 5-phosphate(2-) + D-ribose 5-phosphate  (intracellular)
   Genes: Hbal_2828 or Hbal_2982 or MetaCyc_GHMV_1636_MONOMER or MetaCyc_GHMV_2873_MONOMER or MetaCyc_GHMV_3029_MONOMER
   KEGG R01641

5. D-ribose-5-phosphate aldose-ketose-isomerase (MNXR55894_i), EC 5.3.1.20, 5.3.1.6
   D-ribulose 5-phosphate(2-) <=> D-ribose 5-phosphate  (intracellular)
   Genes: Hbal_1851 or MetaCyc_GHMV_1877_MONOMER
   KEGG R01056

6. D-Ribulose-5-phosphate 3-epimerase (MNXR4653_i), EC 5.1.3.1
   D-xylulose 5-phosphate(2-) <=> D-ribulose 5-phosphate(2-)  (intracellular)
   Genes: Hbal_3010 or MetaCyc_GHMV_3057_MONOMER
   KEGG R01529

7. ATP:D-ribulose-5-phosphate 1-phosphotransferase (MNXR8268_i), EC 2.7.1.19
   H(+) + D-ribulose 1,5-bisphosphate(4-) + ADP <=> D-ribulose 5-phosphate(2-) + ATP  (intracellular)
   Genes: MetaCyc_GHMV_3257_MONOMER
   KEGG R01523

8. D-Fructose 6-phosphate:D-glyceraldehyde-3-phosphate glycolaldehyde transferase (MNXR35646_i), EC 2.2.1.1
   D-xylulose 5-phosphate(2-) + D-erythrose 4-phosphate(2-) <=> D-glyceraldehyde 3-phosphate + beta-D-fructofuranose 6-phosphate(2-)  (intracellular)
   Genes: Hbal_2828 or Hbal_2982 or MetaCyc_GHMV_1636_MONOMER or MetaCyc_GHMV_2873_MONOMER or MetaCyc_GHMV_3029_MONOMER
   KEGG R01067, R01830

9. D-glyceraldehyde-3-phosphate:NADP+ oxidoreductase (phosphorylating) (MNXR2550_i), EC 1.2.1.13, 1.2.1.59
   H(+) + 3-phosphonato-D-glyceroyl phosphate(4-) + NADPH <=> NADP(+) + D-glyceraldehyde 3-phosphate + phosphate  (intracellular)
   Genes: Hbal_2981
   KEGG R01063

10. (S)-Malate:NADP+ oxidoreductase(oxaloacetate-decarboxylating) (MNXR3471_i), EC 1.1.1.38, 1.1.1.39, 1.1.1.40, 4.1.1.3
   CO(2) + pyruvate + NADPH <=> NADP(+) + (S)-malate  (intracellular)
   Genes: Hbal_3099 or MetaCyc_GHMV_2296_MONOMER or MetaCyc_GHMV_3147_MONOMER
   KEGG R00216

11. (S)-malate:NAD+ oxidoreductase (MNXR3464_i), EC 1.1.1.299, 1.1.1.37, 1.1.1.38
   H(+) + NADH(2-) + oxaloacetate <=> NAD(+) + (S)-malate  (intracellular)
   Genes: Hbal_2253
   KEGG R00342

12. (S)-malate:NAD+ oxidoreductase (decarboxylating) (MNXR3470_i), EC 1.1.1.38, 1.1.1.39, 1.1.1.40, 4.1.1.3
   NAD(+) + (S)-malate <=> NADH(2-) + CO(2) + pyruvate  (intracellular)
   Genes: Hbal_3099 or MetaCyc_GHMV_2296_MONOMER
   KEGG R00214

13. phosphate:oxaloacetate carboxy-lyase (adding phosphate;phosphoenolpyruvate-forming) (MNXR4381_i), EC 4.1.1.31
   H(+) + oxaloacetate + phosphate <=> CO(2) + H2O + phosphoenolpyruvate  (intracellular)
   Genes: Hbal_1952
   KEGG R00345

14. ATP:oxaloacetate carboxy-lyase (transphosphorylating;phosphoenolpyruvate-forming) (MNXR4383_i), EC 4.1.1.49
   CO(2) + ADP + phosphoenolpyruvate <=> ATP + oxaloacetate  (intracellular)
   Genes: Hbal_1952 or MetaCyc_GHMV_1982_MONOMER
   KEGG R00341

15. L-Aspartate:2-oxoglutarate aminotransferase (MNXR32641_i), EC 2.6.1.1
   oxaloacetate + L-glutamate <=> 2-oxoglutarate + L-aspartate(1-)  (intracellular)
   Genes: Hbal_1093 or Hbal_2660 or MetaCyc_GHMV_1894_MONOMER
   KEGG R00355

16. L-Alanine:2-oxoglutarate aminotransferase (MNXR32635_i), EC 2.6.1.2
   pyruvate + L-glutamate <=> 2-oxoglutarate + L-alanine zwitterion  (intracellular)
   Genes: Hbal_0634 or Hbal_2523 or Hbal_1093 or Hbal_2660
   KEGG R00258

17. (S)-malate:NADP+ oxidoreductase (MNXR3468_i), EC 1.1.1.299, 1.1.1.82
   H(+) + oxaloacetate + NADPH <=> NADP(+) + (S)-malate  (intracellular)
   Genes: Hbal_2253 or MetaCyc_GHMV_2296_MONOMER
   KEGG R00343

18. ATP:pyruvate,phosphate phosphotransferase (MNXR4389_i), EC 2.7.9.1
   pyruvate + ATP + phosphate <=> H(+) + diphosphate(3-) + AMP + phosphoenolpyruvate  (intracellular)
   Genes: Hbal_1127 or MetaCyc_GHMV_1140_MONOMER
   KEGG R00206

19. D-Fructose-1,6-bisphosphate 1-phosphohydrolase (MNXR39683_i), EC 3.1.3.11
   H2O + D-fructofuranose 1,6-bisphosphate(4-) <=> beta-D-fructofuranose 6-phosphate(2-) + phosphate  (intracellular)
   Genes: Hbal_1863 or MetaCyc_GHMV_1892_MONOMER
   KEGG R00762, R04780

20. Sedoheptulose 1,7-bisphosphate D-glyceraldehyde-3-phosphate-lyase (MNXR2186_i), EC 4.1.2.-, 4.1.2.13
   D-erythrose 4-phosphate(2-) + glycerone phosphate <=> sedoheptulose 1,7-bisphosphate(4-)  (intracellular)
   Genes: Hbal_2978
   KEGG R01829

21. ATP:3-phospho-D-glycerate 1-phosphotransferase (MNXR4189_i), EC 2.7.2.3
   3-phosphonato-D-glyceroyl phosphate(4-) + ADP <=> 3-phospho-D-glycerate + ATP  (intracellular)
   Genes: Hbal_2979 or MetaCyc_GHMV_3026_MONOMER
   KEGG R01512